AGORA2 Capnocytophaga sp CM59: Ubiquinone and other terpenoid-quinone biosynthesis
Organism: Capnocytophaga sp CM59
18 reactions and 4 genes.

reaction | equation | compartment | EC | gene rule | PMID
CHRPL: Chorismate pyruvate lyase | chorismate => 4-hydroxybenzoate + Pyruvate | cytosol | 4.1.3.40 | - | -
HBZOPT: Hydroxybenzoate octaprenyltransferase | 4-hydroxybenzoate + all-trans-Octaprenyl diphosphate => 3-Octaprenyl-4-hydroxybenzoate + Diphosphate | cytosol | 2.5.1.39 | - | -
OPHBDC: Octaprenyl-hydroxybenzoate decarboxylase | 3-Octaprenyl-4-hydroxybenzoate + H+ => 2-Octaprenylphenol + CO2 | cytosol | 4.1.1.- | - | -
OPHHX3: 2-Octaprenylphenol hydroxylase (anaerobic) | 2-Octaprenylphenol + 2 ATP + 3 H2O + NAD+ => 2-Octaprenyl-6-hydroxyphenol + 2 ADP + 3 H+ + NADH + 2 phosphate | cytosol | - | - | -
OHPHM: 2-octaprenyl-6-hydroxyphenol methylase | 2-Octaprenyl-6-hydroxyphenol + S-Adenosyl-L-methionine => 2-Octaprenyl-6-methoxyphenol + S-Adenosyl-L-homocysteine + H+ | cytosol | 2.1.1.222, 2.1.1.64 | - | -
OMPHHX3: 2-octaprenyl-6-methoxyphenol hydroxylase (anaerobic) | 2-Octaprenyl-6-methoxyphenol + 2 ATP + 3 H2O + NAD+ => 2-Octaprenyl-6-methoxy-1,4-benzoquinol + 2 ADP + 3 H+ + NADH + 2 phosphate | cytosol | 1.14.13.- | - | -
OMBZLM: 2-Octaprenyl-6-methoxy-benzoquinol methylase | 2-Octaprenyl-6-methoxy-1,4-benzoquinol + S-Adenosyl-L-methionine => 2-Octaprenyl-3-methyl-6-methoxy- 1,4-benzoquinol + S-Adenosyl-L-homocysteine + H+ | cytosol | 2.1.1.201 | - | -
OMMBLHX3: 2-Octaprenyl-3-methyl-6-methoxy-1,4-benzoquinol hydroxylase (anaerobic) | 2-Octaprenyl-3-methyl-6-methoxy- 1,4-benzoquinol + 2 ATP + 3 H2O + NAD+ => 2-Octaprenyl-3-methyl-5-hydroxy-6-methoxy-1,4-benzoquinol + 2 ADP + 3 H+ + NADH + 2 phosphate | cytosol | 1.14.13.- | - | -
DMQMT: 3-Dimethylubiquinonol 3-methyltransferase | 2-Octaprenyl-3-methyl-5-hydroxy-6-methoxy-1,4-benzoquinol + S-Adenosyl-L-methionine => S-Adenosyl-L-homocysteine + H+ + Ubiquinol-8 | cytosol | 2.1.1.64 | - | -
AMMQT7rev: S-adenosylmethione:2-demthylmenaquinone methyltransferase (menaquinone 7), reversed | S-Adenosyl-L-homocysteine + H+ + Menaquinone 7 => 2-Demethylmenaquinone 7 + S-Adenosyl-L-methionine | cytosol | 2.1.1.163 | - | -
DHNAOT7: 1,4-dihydroxy-2-naphthoate polyprenyltransferase | 2-Demethylmenaquinone 7 + CO2 + NADH + Diphosphate => 1,4-Dihydroxy-2-naphthoate + all-trans-Heptaprenyl diphosphate + NAD+ | cytosol | 2.5.1.74 | - | -
DHNAOT4: 1,4-dihydroxy-2-naphthoate octaprenyltransferase | 1,4-Dihydroxy-2-naphthoate + H+ + all-trans-Octaprenyl diphosphate => 2-Demethylmenaquinol 8 + CO2 + Diphosphate | cytosol | 2.5.1.74 | - | -
AMMQLT8: S-adenosylmethione:2-demthylmenaquinole methyltransferase (menaquinone 8) | 2-Demethylmenaquinol 8 + S-Adenosyl-L-methionine => S-Adenosyl-L-homocysteine + H+ + Menaquinol 8 | cytosol | 2.1.1.163 | - | -
SEPHCHS: 2-succinyl-5-enolpyruvyl-6-hydroxy-3-cyclohexene-1-carboxylic-acid synthase | 2-Oxoglutarate + H+ + Isochorismate => 2-Succinyl-5-enolpyruvyl-6-hydroxy-3-cyclohexene-1-carboxylate + CO2 | cytosol | 2.2.1.9 | HMPREF1154_RS04790 | -
SUCBZS: O-succinylbenzoate-CoA synthase | 2-Succinyl-6-hydroxy-2,4-cyclohexadiene-1-carboxylate => H2O + o-Succinylbenzoate | cytosol | 4.2.1.- | HMPREF1154_RS01885 | -
SUCBZL: o-succinylbenzoate-CoA ligase | ATP + CoA + o-Succinylbenzoate => AMP + Diphosphate + O-Succinylbenzoyl-CoA | cytosol | 6.2.1.26 | HMPREF1154_RS04590 | -
DHNAS: 1,4-dihydroxy-2-naphthoyl-CoA synthase | H+ + O-Succinylbenzoyl-CoA => 1,4-Dihydroxy-2-naphthoyl-CoA + H2O | cytosol | - | HMPREF1154_RS05425 | -
NPHS: naphthoate synthase | O-Succinylbenzoyl-CoA => CoA + 1,4-Dihydroxy-2-naphthoate | cytosol | 4.1.3.36 | HMPREF1154_RS05425 | -

Genes: HMPREF1154_RS05425, HMPREF1154_RS04790, HMPREF1154_RS04590, HMPREF1154_RS01885